superpathway of chorismate metabolism in an organism or community that the file does not name
Subsystem of bin72.mdl (vicru93/Community-scale-metabolic-modelling-in-AD), a genome-scale metabolic model of an organism or community that the file does not name. It holds 4 reactions and 1 gene.
The model file names no subsystems; reactions are grouped by the subsystem or pathway that their identifiers have in BiGG, VMH, KEGG or MetaCyc, so a group may be only a fragment of its pathway.

reaction | equation | compartment | EC | gene rule | PMID
GTP 7,8-8,9-dihydrolase | H2O + GTP => Formate + H+ + 7,8-Dihydroneopterin 3'-triphosphate | cytosol | 3.5.4.16 | bin72.fa_assembly.RAST.CDS.2473 | -
1,4-dihydroxy-2-naphthoate octaprenyltransferase | 1-4-Dihydroxy-2-naphthoate + Farnesylfarnesylgeraniol => 2-Demethylmenaquinol 8 + CO2 + PPi | cytosol | 2.5.1.74 | - | -
5-demethylubiquinone-8 methyltransferase | 2-Octaprenyl-3-methyl-5-hydroxy-6-methoxy-1,4-benzoquinol + S-Adenosyl-L-methionine => S-Adenosyl-homocysteine + H+ + Ubiquinol-8 | cytosol | 2.1.1.64 | - | -
2-Octaprenyl-6-methoxy-benzoquinol methylase | S-Adenosyl-L-methionine + 2-Octaprenyl-6-methoxy-1,4-benzoquinol => S-Adenosyl-homocysteine + H+ + 2-Octaprenyl3-methyl-6-methoxy- 1,4-benzoquinol | cytosol | 2.1.1.201 | - | -